One subsystem of ecoli_k12_genome (kshitijtandon/fisabio-gapseq-workshop), a genome-scale metabolic model of an organism or community that the file does not name: 7 reactions and 7 genes.

1. Glycolate:NADP+ oxidoreductase, EC 1.1.1.26
   NADP + Glycolate <=> H+ + Glyoxalate + NADPH  (cytosol)
   Genes: NP_418009.2

2. acetyl-CoA:glyoxylate C-acetyltransferase (thioester-hydrolysing, carboxymethyl-forming), EC 2.3.3.9, 4.1.3.2
   H2O + Glyoxalate + Acetyl-CoA => H+ + CoA + L-Malate  (cytosol)
   Genes: NP_417450.1

3. Glycolate:NAD+ oxidoreductase, EC 1.1.1.26
   NAD + Glycolate => H+ + Glyoxalate + NADH  (cytosol)
   Genes: NP_418009.2

4. D-Glycerate:NAD+ 2-oxidoreductase, EC 1.1.1.81
   NAD + Glycerate <=> H+ + NADH + Hydroxypyruvate  (cytosol)
   Genes: NP_415551.2 or NP_418009.2

5. 2-dehydro-3-deoxy-L-pentonate glycolaldehyde-lyase (pyruvate-forming), EC 4.1.2.28
   2-Dehydro-3-deoxy-L-pentonate <=> Pyruvate + Glycolaldehyde  (cytosol)
   Genes: NP_414802.2 or NP_418718.4

6. 2-dehydro-3-deoxy-D-pentonate glycolaldehyde-lyase (pyruvate-forming), EC 4.1.2.28
   2-Dehydro-3-deoxy-D-xylonate <=> Pyruvate + Glycolaldehyde  (cytosol)
   Genes: NP_414802.2 or NP_418718.4

7. D-Xylonate hydro-lyase, EC 4.2.1.82
   D-Xylonate => H2O + 2-Dehydro-3-deoxy-D-xylonate  (cytosol)
   Genes: NP_414803.1 or NP_418717.1

Genes: NP_418009.2, NP_417450.1, NP_415551.2, NP_414802.2, NP_418718.4, NP_414803.1, NP_418717.1

Subsystem: D-xylose degradation IV